dTDP-N-acetylthomosamine biosynthesis in Enterobacter hormaechei
Subsystem of Enterobacter-Hormaechei (paromita98/RECONSTRUCTION-OF-GENOME-SCALE-METABOLIC-MODEL), a genome-scale metabolic model of Enterobacter hormaechei. It holds 3 reactions and 2 genes.

reaction | equation | compartment | EC | gene rule | PMID
rxn01675_c0: dTTP:alpha-D-glucose-1-phosphate thymidylyltransferase | Glucose-1-phosphate + TTP <=> PPi + dTDPglucose | cytosol | 2.7.7.24 | NZ_CP035385_1_3069983_3069126 | -
rxn01997_c0: dTDPglucose 4,6-hydro-lyase | dTDPglucose => H2O + dTDP-4-oxo-6-deoxy-D-glucose | cytosol | 4.2.1.46 | NZ_CP035385_1_3071063_3070005 | -
rxn03066_c0: dTDP-4-amino-4,6-dideoxy-D-galactose:2-oxoglutarate aminotransferase | 2-Oxoglutarate + dTDP-4-amino-4,6-dideoxy-D-galactose <=> L-Glutamate + dTDP-4-oxo-6-deoxy-D-glucose | cytosol | 2.6.1.59 | - | -